A KEGG organism pathway
Organism: Aminipila butyrica (Prokaryotes > Bacteria > Clostridia > Aminipila) (part 1 of 2)
The steps and any description are KEGG's general ones. This genome's genes are matched to them by orthology.

Reaction sequence 1
1) Pyruvate <=> (S)-2-Acetolactate. (S)-2-Acetolactate + CO2 <=> 2 Pyruvate (R00226, EC 2.2.1.6). Catalysed by acetolactate synthase I/II/III large subunit: ilvB (Ami103574_01480); acetolactate synthase I/III small subunit: ilvN (Ami103574_01485).
2) (S)-2-Acetolactate <=> 3-Hydroxy-3-methyl-2-oxobutanoic acid (R05071, EC 1.1.1.86). Catalysed by ketol-acid reductoisomerase: ilvC (Ami103574_01490).
3) 3-Hydroxy-3-methyl-2-oxobutanoic acid <=> (R)-2,3-Dihydroxy-3-methylbutanoate. (R)-2,3-Dihydroxy-3-methylbutanoate + NADP+ <=> 3-Hydroxy-3-methyl-2-oxobutanoic acid + NADPH + H+ (R04440, EC 1.1.1.86). Catalysed by ketol-acid reductoisomerase: ilvC.
- Alternative to steps 2-3: (S)-2-Acetolactate => (R)-2,3-Dihydroxy-3-methylbutanoate. (R)-2,3-Dihydroxy-3-methylbutanoate + NADP+ <=> (S)-2-Acetolactate + NADPH + H+ (R04439, EC 1.1.1.86). Catalysed by ketol-acid reductoisomerase: ilvC.
4) (R)-2,3-Dihydroxy-3-methylbutanoate <=> 3-Methyl-2-oxobutanoic acid. (R)-2,3-Dihydroxy-3-methylbutanoate <=> 3-Methyl-2-oxobutanoic acid + H2O (R04441, EC 4.2.1.9). Catalysed by dihydroxy-acid dehydratase: ilvD (Ami103574_01495).
5) 3-Methyl-2-oxobutanoic acid <=> L-Valine. L-Valine + 2-Oxoglutarate <=> 3-Methyl-2-oxobutanoic acid + L-Glutamate (R01214, EC 2.6.1.42). Catalysed by branched-chain amino acid aminotransferase: Ami103574_12035.
6) New starting compound: 2-Oxobutanoate <=> (S)-2-Aceto-2-hydroxybutanoate. Pyruvate + 2-Oxobutanoate <=> (S)-2-Aceto-2-hydroxybutanoate + CO2 (R08648, EC 2.2.1.6). Catalysed by acetolactate synthase I/II/III large subunit: ilvB; acetolactate synthase I/III small subunit: ilvN.
7) (S)-2-Aceto-2-hydroxybutanoate <=> (R)-3-Hydroxy-3-methyl-2-oxopentanoate (R05069, EC 1.1.1.86). Catalysed by ketol-acid reductoisomerase: ilvC.
8) (R)-3-Hydroxy-3-methyl-2-oxopentanoate <=> (R)-2,3-Dihydroxy-3-methylpentanoate. (R)-2,3-Dihydroxy-3-methylpentanoate + NADP+ <=> (R)-3-Hydroxy-3-methyl-2-oxopentanoate + NADPH + H+ (R05068, EC 1.1.1.86). Catalysed by ketol-acid reductoisomerase: ilvC.
9) (R)-2,3-Dihydroxy-3-methylpentanoate <=> (S)-3-Methyl-2-oxopentanoic acid. (R)-2,3-Dihydroxy-3-methylpentanoate <=> (S)-3-Methyl-2-oxopentanoic acid + H2O (R05070, EC 4.2.1.9). Catalysed by dihydroxy-acid dehydratase: ilvD.
10) (S)-3-Methyl-2-oxopentanoic acid <=> L-Isoleucine. L-Isoleucine + 2-Oxoglutarate <=> (S)-3-Methyl-2-oxopentanoic acid + L-Glutamate (R02199, EC 2.6.1.42). Catalysed by branched-chain amino acid aminotransferase: Ami103574_12035.

Reaction sequence 2
1) 5-Phospho-alpha-D-ribose 1-diphosphate <=> 1-(5-Phospho-D-ribosyl)-ATP. 1-(5-Phospho-D-ribosyl)-ATP + Diphosphate <=> ATP + 5-Phospho-alpha-D-ribose 1-diphosphate (R01071, EC 2.4.2.17). Catalysed by ATP phosphoribosyltransferase: Ami103574_12265.
2) 1-(5-Phospho-D-ribosyl)-ATP <=> Phosphoribosyl-AMP. 1-(5-Phospho-D-ribosyl)-ATP + H2O <=> Phosphoribosyl-AMP + Diphosphate (R04035, EC 3.6.1.31). Catalysed by phosphoribosyl-AMP cyclohydrolase / phosphoribosyl-ATP pyrophosphohydrolase: Ami103574_12300.
3) Phosphoribosyl-AMP <=> 5-(5-Phospho-D-ribosylaminoformimino)-1-(5-phosphoribosyl)-imidazole-4-carboxamide. Phosphoribosyl-AMP + H2O <=> 5-(5-Phospho-D-ribosylaminoformimino)-1-(5-phosphoribosyl)-imidazole-4-carboxamide (R04037, EC 3.5.4.19). Catalysed by phosphoribosyl-AMP cyclohydrolase / phosphoribosyl-ATP pyrophosphohydrolase: Ami103574_12300.
4) 5-(5-Phospho-D-ribosylaminoformimino)-1-(5-phosphoribosyl)-imidazole-4-carboxamide <=> N-(5'-Phospho-D-1'-ribulosylformimino)-5-amino-1-(5''-phospho-D-ribosyl)-4-imidazolecarboxamide (R04640, EC 5.3.1.16). Catalysed by phosphoribosylformimino-5-aminoimidazole carboxamide ribotide isomerase: hisA (Ami103574_12290).
5) N-(5'-Phospho-D-1'-ribulosylformimino)-5-amino-1-(5''-phospho-D-ribosyl)-4-imidazolecarboxamide <=> D-erythro-1-(Imidazol-4-yl)glycerol 3-phosphate. N-(5'-Phospho-D-1'-ribulosylformimino)-5-amino-1-(5''-phospho-D-ribosyl)-4-imidazolecarboxamide + L-Glutamine <=> D-erythro-1-(Imidazol-4-yl)glycerol 3-phosphate + 1-(5'-Phosphoribosyl)-5-amino-4-imidazolecarboxamide + L-Glutamate (R04558, EC 4.3.2.10). Catalysed by imidazole glycerol-phosphate synthase subunit HisF: hisF (Ami103574_12295); imidazole glycerol-phosphate synthase subunit HisH: hisH (Ami103574_12285).
6) D-erythro-1-(Imidazol-4-yl)glycerol 3-phosphate <=> 3-(Imidazol-4-yl)-2-oxopropyl phosphate. D-erythro-1-(Imidazol-4-yl)glycerol 3-phosphate <=> 3-(Imidazol-4-yl)-2-oxopropyl phosphate + H2O (R03457, EC 4.2.1.19). Catalysed by imidazoleglycerol-phosphate dehydratase: hisB (Ami103574_12280).
7) 3-(Imidazol-4-yl)-2-oxopropyl phosphate <=> L-Histidinol phosphate. L-Histidinol phosphate + 2-Oxoglutarate <=> 3-(Imidazol-4-yl)-2-oxopropyl phosphate + L-Glutamate (R03243, EC 2.6.1.9). Catalysed by histidinol-phosphate aminotransferase: Ami103574_01780, Ami103574_12275.
8) L-Histidinol phosphate <=> L-Histidinol. L-Histidinol phosphate + H2O <=> L-Histidinol + Orthophosphate (R03013, EC 3.1.3.15). Catalysed by histidinol-phosphatase (PHP family): Ami103574_09050.
9) L-Histidinol <=> L-Histidinal. L-Histidinol + NAD+ <=> L-Histidinal + NADH + H+ (R03012, EC 1.1.1.23). Catalysed by histidinol dehydrogenase: hisD (Ami103574_12270).
10) L-Histidinal <=> L-Histidine. L-Histidinal + H2O + NAD+ <=> L-Histidine + NADH + H+ (R01163, EC 1.1.1.23). Catalysed by histidinol dehydrogenase: hisD.

Reaction sequence 3 (genes listed for only part of it)
1) D-Glyceraldehyde 3-phosphate + Pyruvate <=> 1-Deoxy-D-xylulose 5-phosphate. Pyruvate + D-Glyceraldehyde 3-phosphate <=> 1-Deoxy-D-xylulose 5-phosphate + CO2 (R05636, EC 2.2.1.7). Catalysed by 1-deoxy-D-xylulose-5-phosphate synthase: dxs (Ami103574_08750).
2) 1-Deoxy-D-xylulose 5-phosphate <=> 2-C-Methyl-D-erythritol 4-phosphate. 2-C-Methyl-D-erythritol 4-phosphate + NADP+ <=> 1-Deoxy-D-xylulose 5-phosphate + NADPH + H+ (R05688, EC 1.1.1.267). Catalysed by 1-deoxy-D-xylulose-5-phosphate reductoisomerase: Ami103574_06700.
3) 2-C-Methyl-D-erythritol 4-phosphate <=> 4-(Cytidine 5'-diphospho)-2-C-methyl-D-erythritol. 2-C-Methyl-D-erythritol 4-phosphate + CTP <=> 4-(Cytidine 5'-diphospho)-2-C-methyl-D-erythritol + Diphosphate (R05633, EC 2.7.7.60). Catalysed by 2-C-methyl-D-erythritol 4-phosphate cytidylyltransferase: Ami103574_01960; 2-C-methyl-D-erythritol 4-phosphate cytidylyltransferase / 2-C-methyl-D-erythritol 2,4-cyclodiphosphate synthase: Ami103574_13585.
4) 4-(Cytidine 5'-diphospho)-2-C-methyl-D-erythritol <=> 2-Phospho-4-(cytidine 5'-diphospho)-2-C-methyl-D-erythritol. 4-(Cytidine 5'-diphospho)-2-C-methyl-D-erythritol + ATP <=> 2-Phospho-4-(cytidine 5'-diphospho)-2-C-methyl-D-erythritol + ADP (R05634, EC 2.7.1.148). Catalysed by 4-diphosphocytidyl-2-C-methyl-D-erythritol kinase: ispE (Ami103574_01825).
5) 2-Phospho-4-(cytidine 5'-diphospho)-2-C-methyl-D-erythritol <=> 2-C-Methyl-D-erythritol 2,4-cyclodiphosphate. 2-Phospho-4-(cytidine 5'-diphospho)-2-C-methyl-D-erythritol <=> 2-C-Methyl-D-erythritol 2,4-cyclodiphosphate + CMP (R05637, EC 4.6.1.12). Catalysed by 2-C-methyl-D-erythritol 4-phosphate cytidylyltransferase / 2-C-methyl-D-erythritol 2,4-cyclodiphosphate synthase: Ami103574_13585.
6) 2-C-Methyl-D-erythritol 2,4-cyclodiphosphate <=> 1-Hydroxy-2-methyl-2-butenyl 4-diphosphate. 2-C-Methyl-D-erythritol 2,4-cyclodiphosphate + 2 Reduced ferredoxin <=> 1-Hydroxy-2-methyl-2-butenyl 4-diphosphate + H2O + 2 Oxidized ferredoxin (R08689, EC 1.17.7.1). Catalysed by (E)-4-hydroxy-3-methylbut-2-enyl-diphosphate synthase: ispG (Ami103574_06710). Alternatively: 1-Hydroxy-2-methyl-2-butenyl 4-diphosphate + H2O + Oxidized flavodoxin <=> 2-C-Methyl-D-erythritol 2,4-cyclodiphosphate + Reduced flavodoxin (R10859, EC 1.17.7.3). Catalysed by (E)-4-hydroxy-3-methylbut-2-enyl-diphosphate synthase: ispG.
7) 1-Hydroxy-2-methyl-2-butenyl 4-diphosphate <=> Isopentenyl diphosphate. Reaction R05884. No gene is listed for this step.
8) Isopentenyl diphosphate <=> Dimethylallyl diphosphate (R01123, EC 5.3.3.2). Catalysed by isopentenyl-diphosphate Delta-isomerase: idi (Ami103574_00840).

Reaction sequence 4
1) Chorismate <=> Anthranilate. Chorismate + Ammonia <=> Anthranilate + Pyruvate + H2O (R00985, EC 4.1.3.27). Catalysed by anthranilate synthase component I: trpE (Ami103574_07320); anthranilate synthase component II: Ami103574_07325. Alternatively: Chorismate + L-Glutamine <=> Anthranilate + Pyruvate + L-Glutamate (R00986, EC 4.1.3.27). Catalysed by anthranilate synthase component I: trpE; anthranilate synthase component II: Ami103574_07325.
2) Anthranilate <=> N-(5-Phospho-D-ribosyl)anthranilate. N-(5-Phospho-D-ribosyl)anthranilate + Diphosphate <=> Anthranilate + 5-Phospho-alpha-D-ribose 1-diphosphate (R01073, EC 2.4.2.18). Catalysed by anthranilate phosphoribosyltransferase: trpD (Ami103574_07330).
3) N-(5-Phospho-D-ribosyl)anthranilate <=> 1-(2-Carboxyphenylamino)-1-deoxy-D-ribulose 5-phosphate (R03509, EC 5.3.1.24). Catalysed by phosphoribosylanthranilate isomerase: Ami103574_07340.
4) 1-(2-Carboxyphenylamino)-1-deoxy-D-ribulose 5-phosphate <=> Indoleglycerol phosphate. 1-(2-Carboxyphenylamino)-1-deoxy-D-ribulose 5-phosphate <=> Indoleglycerol phosphate + CO2 + H2O (R03508, EC 4.1.1.48). Catalysed by indole-3-glycerol phosphate synthase: trpC (Ami103574_07335).
5) Indoleglycerol phosphate <=> L-Tryptophan. L-Serine + Indoleglycerol phosphate <=> L-Tryptophan + D-Glyceraldehyde 3-phosphate + H2O (R02722, EC 4.2.1.20). Catalysed by tryptophan synthase alpha chain: Ami103574_07350; tryptophan synthase beta chain: trpB (Ami103574_07345).

Reaction sequence 5
1) 3-Methyl-2-oxobutanoic acid + Acetyl-CoA <=> alpha-Isopropylmalate. alpha-Isopropylmalate + CoA <=> Acetyl-CoA + 3-Methyl-2-oxobutanoic acid + H2O (R01213, EC 2.3.3.13). Catalysed by 2-isopropylmalate synthase: Ami103574_01475.
2) alpha-Isopropylmalate <=> (2R,3S)-3-Isopropylmalate. alpha-Isopropylmalate <=> 2-Isopropylmaleate + H2O (R03968, EC 4.2.1.33). Catalysed by 3-isopropylmalate/(R)-2-methylmalate dehydratase large subunit: Ami103574_01450, Ami103574_01460; 3-isopropylmalate/(R)-2-methylmalate dehydratase small subunit: Ami103574_01455, leuD (Ami103574_01465). Then: (2R,3S)-3-Isopropylmalate <=> 2-Isopropylmaleate + H2O (R04001, EC 4.2.1.33). Catalysed by 3-isopropylmalate/(R)-2-methylmalate dehydratase large subunit: Ami103574_01450, Ami103574_01460; 3-isopropylmalate/(R)-2-methylmalate dehydratase small subunit: Ami103574_01455, leuD.
3) (2R,3S)-3-Isopropylmalate => 4-Methyl-2-oxopentanoate. (2R,3S)-3-Isopropylmalate + NAD+ <=> (2S)-2-Isopropyl-3-oxosuccinate + NADH + H+ (R04426, EC 1.1.1.85). Catalysed by 3-isopropylmalate dehydrogenase: leuB (Ami103574_01470). Then: 4-Methyl-2-oxopentanoate + CO2 <=> (2S)-2-Isopropyl-3-oxosuccinate (R01652). Non-enzymatic.

Reaction sequence 6
1) Dimethylallyl diphosphate + Isopentenyl diphosphate <=> Geranyl diphosphate. Dimethylallyl diphosphate + Isopentenyl diphosphate <=> Diphosphate + Geranyl diphosphate (R01658, EC 2.5.1.1). Catalysed by geranylgeranyl diphosphate synthase, type II: Ami103574_08745.
2) Geranyl diphosphate + Isopentenyl diphosphate <=> trans,trans-Farnesyl diphosphate. Geranyl diphosphate + Isopentenyl diphosphate <=> Diphosphate + trans,trans-Farnesyl diphosphate (R02003, EC 2.5.1.10). Catalysed by geranylgeranyl diphosphate synthase, type II: Ami103574_08745.
3) trans,trans-Farnesyl diphosphate + Isopentenyl diphosphate <=> Geranylgeranyl diphosphate. trans,trans-Farnesyl diphosphate + Isopentenyl diphosphate <=> Diphosphate + Geranylgeranyl diphosphate (R02061, EC 2.5.1.29). Catalysed by geranylgeranyl diphosphate synthase, type II: Ami103574_08745.

Reaction sequence 7
1) L-Serine <=> O-Acetyl-L-serine. L-Serine + Acetyl-CoA <=> O-Acetyl-L-serine + CoA (R00586, EC 2.3.1.30). Catalysed by serine O-acetyltransferase: Ami103574_12985.
2) O-Acetyl-L-serine + Hydrogen sulfide <=> L-Cysteine. O-Acetyl-L-serine + Hydrogen sulfide <=> L-Cysteine + Acetate (R00897, EC 2.5.1.47). Catalysed by cysteine synthase: Ami103574_01030.

Reaction sequence 8 (genes listed for only part of it)
1) GTP <=> 2,5-Diamino-6-(5-phospho-D-ribosylamino)pyrimidin-4(3H)-one. GTP + 4 H2O <=> Formate + 2,5-Diamino-6-(5-phospho-D-ribosylamino)pyrimidin-4(3H)-one + 2 Orthophosphate (R00425, EC 3.5.4.25). Catalysed by 3,4-dihydroxy 2-butanone 4-phosphate synthase / GTP cyclohydrolase II: Ami103574_10995.
2) 2,5-Diamino-6-(5-phospho-D-ribosylamino)pyrimidin-4(3H)-one <=> 5-Amino-6-(5'-phosphoribosylamino)uracil. 2,5-Diamino-6-(5-phospho-D-ribosylamino)pyrimidin-4(3H)-one + H2O <=> 5-Amino-6-(5'-phosphoribosylamino)uracil + Ammonia (R03459, EC 3.5.4.26). Catalysed by diaminohydroxyphosphoribosylaminopyrimidine deaminase / 5-amino-6-(5-phosphoribosylamino)uracil reductase: ribD (Ami103574_11005).
3) 5-Amino-6-(5'-phosphoribosylamino)uracil <=> 5-Amino-6-(5'-phospho-D-ribitylamino)uracil. 5-Amino-6-(5'-phospho-D-ribitylamino)uracil + NADP+ <=> 5-Amino-6-(5'-phosphoribosylamino)uracil + NADPH + H+ (R03458, EC 1.1.1.193). Catalysed by diaminohydroxyphosphoribosylaminopyrimidine deaminase / 5-amino-6-(5-phosphoribosylamino)uracil reductase: ribD.
4) 5-Amino-6-(5'-phospho-D-ribitylamino)uracil <=> 5-Amino-6-(1-D-ribitylamino)uracil. Reaction R07280. No gene is listed for this step.
5) New starting compound: D-Ribulose 5-phosphate <=> L-3,4-Dihydroxybutan-2-one 4-phosphate. D-Ribulose 5-phosphate <=> L-3,4-Dihydroxybutan-2-one 4-phosphate + Formate (R07281, EC 4.1.99.12). Catalysed by 3,4-dihydroxy 2-butanone 4-phosphate synthase / GTP cyclohydrolase II: Ami103574_10995.
6) 5-Amino-6-(1-D-ribitylamino)uracil + L-3,4-Dihydroxybutan-2-one 4-phosphate <=> 6,7-Dimethyl-8-(D-ribityl)lumazine. 5-Amino-6-(1-D-ribitylamino)uracil + L-3,4-Dihydroxybutan-2-one 4-phosphate <=> 6,7-Dimethyl-8-(D-ribityl)lumazine + 2 H2O + Orthophosphate (R04457, EC 2.5.1.78). Catalysed by 6,7-dimethyl-8-ribityllumazine synthase: Ami103574_10990.
7) 6,7-Dimethyl-8-(D-ribityl)lumazine <=> Riboflavin. 2 6,7-Dimethyl-8-(D-ribityl)lumazine <=> Riboflavin + 5-Amino-6-(1-D-ribitylamino)uracil (R00066, EC 2.5.1.9). Catalysed by riboflavin synthase: Ami103574_11000.
8) Riboflavin <=> FMN. ATP + Riboflavin <=> ADP + FMN (R00549, EC 2.7.1.26). Catalysed by riboflavin kinase / FMN adenylyltransferase: Ami103574_06775.
9) FMN <=> FAD. ATP + FMN <=> Diphosphate + FAD (R00161, EC 2.7.7.2). Catalysed by riboflavin kinase / FMN adenylyltransferase: Ami103574_06775.

Reaction sequence 9 (genes listed for only part of it)
1) L-Aspartate <=> 4-Phospho-L-aspartate. ATP + L-Aspartate <=> ADP + 4-Phospho-L-aspartate (R00480, EC 2.7.2.4). Catalysed by aspartate kinase: Ami103574_14945.
2) 4-Phospho-L-aspartate <=> L-Aspartate 4-semialdehyde. L-Aspartate 4-semialdehyde + Orthophosphate + NADP+ <=> 4-Phospho-L-aspartate + NADPH + H+ (R02291, EC 1.2.1.11). Catalysed by aspartate-semialdehyde dehydrogenase: asd (Ami103574_08585).
3) L-Aspartate 4-semialdehyde <=> (2S,4S)-4-Hydroxy-2,3,4,5-tetrahydrodipicolinate. L-Aspartate 4-semialdehyde + Pyruvate <=> (2S,4S)-4-Hydroxy-2,3,4,5-tetrahydrodipicolinate + H2O (R10147, EC 4.3.3.7). Catalysed by 4-hydroxy-tetrahydrodipicolinate synthase: Ami103574_08580, Ami103574_11390.
4) (2S,4S)-4-Hydroxy-2,3,4,5-tetrahydrodipicolinate <=> 2,3,4,5-Tetrahydrodipicolinate. 2,3,4,5-Tetrahydrodipicolinate + NAD+ + H2O <=> (2S,4S)-4-Hydroxy-2,3,4,5-tetrahydrodipicolinate + NADH + H+ (R04198, EC 1.17.1.8). Catalysed by 4-hydroxy-tetrahydrodipicolinate reductase: dapB (Ami103574_03700), Ami103574_11395. Alternatively: 2,3,4,5-Tetrahydrodipicolinate + NADP+ + H2O <=> (2S,4S)-4-Hydroxy-2,3,4,5-tetrahydrodipicolinate + NADPH + H+ (R04199, EC 1.17.1.8). Catalysed by 4-hydroxy-tetrahydrodipicolinate reductase: dapB, Ami103574_11395.
5) 2,3,4,5-Tetrahydrodipicolinate <=> LL-2,6-Diaminoheptanedioate. Reaction R07613. No gene is listed for this step.
6) LL-2,6-Diaminoheptanedioate <=> meso-2,6-Diaminoheptanedioate. Reaction R02735. No gene is listed for this step.
7) meso-2,6-Diaminoheptanedioate <=> L-Lysine. meso-2,6-Diaminoheptanedioate <=> L-Lysine + CO2 (R00451, EC 4.1.1.20). Catalysed by diaminopimelate decarboxylase: lysA (Ami103574_00015), lysA (Ami103574_15595).

Reaction sequence 10 (genes listed for only part of it)
1) Phosphoenolpyruvate + D-Erythrose 4-phosphate <=> 2-Dehydro-3-deoxy-D-arabino-heptonate 7-phosphate. Phosphoenolpyruvate + D-Erythrose 4-phosphate + H2O <=> 2-Dehydro-3-deoxy-D-arabino-heptonate 7-phosphate + Orthophosphate (R01826, EC 2.5.1.54). Catalysed by 3-deoxy-7-phosphoheptulonate synthase: aroF (Ami103574_01435).
2) 2-Dehydro-3-deoxy-D-arabino-heptonate 7-phosphate <=> 3-Dehydroquinate. 2-Dehydro-3-deoxy-D-arabino-heptonate 7-phosphate <=> 3-Dehydroquinate + Orthophosphate (R03083, EC 4.2.3.4). Catalysed by 3-dehydroquinate synthase: aroB (Ami103574_01425).
3) 3-Dehydroquinate <=> 3-Dehydroshikimate. 3-Dehydroquinate <=> 3-Dehydroshikimate + H2O (R03084, EC 4.2.1.10). Catalysed by 3-dehydroquinate dehydratase I: aroD (Ami103574_01400).
4) 3-Dehydroshikimate <=> Shikimate. Reaction R02413. No gene is listed for this step.
5) Shikimate <=> Shikimate 3-phosphate. ATP + Shikimate <=> ADP + Shikimate 3-phosphate (R02412, EC 2.7.1.71). Catalysed by shikimate kinase: Ami103574_01390, Ami103574_08085.
6) Shikimate 3-phosphate <=> 5-O-(1-Carboxyvinyl)-3-phosphoshikimate. Phosphoenolpyruvate + Shikimate 3-phosphate <=> Orthophosphate + 5-O-(1-Carboxyvinyl)-3-phosphoshikimate (R03460, EC 2.5.1.19). Catalysed by 3-phosphoshikimate 1-carboxyvinyltransferase: Ami103574_01420.
7) 5-O-(1-Carboxyvinyl)-3-phosphoshikimate <=> Chorismate. 5-O-(1-Carboxyvinyl)-3-phosphoshikimate <=> Chorismate + Orthophosphate (R01714, EC 4.2.3.5). Catalysed by chorismate synthase: aroC (Ami103574_01415).

Reaction sequence 11 (genes listed for only part of it)
1) L-Glutamate <=> L-Glutamyl-tRNA(Glu). tRNA(Glu) + L-Glutamate + ATP <=> L-Glutamyl-tRNA(Glu) + Diphosphate + AMP (R05578, EC 6.1.1.17). Catalysed by glutamyl-tRNA synthetase: Ami103574_02345.
2) L-Glutamyl-tRNA(Glu) <=> (S)-4-Amino-5-oxopentanoate. L-Glutamyl-tRNA(Glu) + NADPH + H+ <=> (S)-4-Amino-5-oxopentanoate + tRNA(Glu) + NADP+ (R04109, EC 1.2.1.70). Catalysed by glutamyl-tRNA reductase: hemA (Ami103574_05915).
3) (S)-4-Amino-5-oxopentanoate <=> 5-Aminolevulinate. 5-Aminolevulinate <=> (S)-4-Amino-5-oxopentanoate (R02272, EC 5.4.3.8). Catalysed by glutamate-1-semialdehyde 2,1-aminomutase: hemL (Ami103574_05885).
4) 5-Aminolevulinate <=> Porphobilinogen. 2 5-Aminolevulinate <=> Porphobilinogen + 2 H2O (R00036, EC 4.2.1.24). Catalysed by porphobilinogen synthase: hemB (Ami103574_05880).
5) Porphobilinogen <=> Hydroxymethylbilane. 4 Porphobilinogen + H2O <=> Hydroxymethylbilane + 4 Ammonia (R00084, EC 2.5.1.61). Catalysed by hydroxymethylbilane synthase: hemC (Ami103574_05925).
6) Hydroxymethylbilane <=> Uroporphyrinogen III. Hydroxymethylbilane <=> Uroporphyrinogen III + H2O (R03165, EC 4.2.1.75). Catalysed by uroporphyrinogen III methyltransferase / synthase: cobA (Ami103574_05930).
7) Uroporphyrinogen III <=> Coproporphyrinogen III. Reaction R03197. No gene is listed for this step.
8) Coproporphyrinogen III <=> Protoporphyrinogen IX. Reaction R03220 or R06895. No gene is listed for this step.
9) Protoporphyrinogen IX => Protoporphyrin. Reaction R03222 or R09489 or R12605. No gene is listed for this step.
10) Protoporphyrin <=> Heme. Reaction R00310. No gene is listed for this step.

Reaction sequence 12 (genes listed for only part of it)
1) L-Aspartate <=> 4-Phospho-L-aspartate. Reaction R00480 (Ami103574_14945), as in step 1 of reaction sequence 9.
2) 4-Phospho-L-aspartate <=> L-Aspartate 4-semialdehyde. Reaction R02291 (asd), as in step 2 of reaction sequence 9.
3) L-Aspartate 4-semialdehyde <=> L-Homoserine. L-Homoserine + NAD+ <=> L-Aspartate 4-semialdehyde + NADH + H+ (R01773, EC 1.1.1.3). Catalysed by homoserine dehydrogenase: Ami103574_09720, Ami103574_12080. Alternatively: L-Homoserine + NADP+ <=> L-Aspartate 4-semialdehyde + NADPH + H+ (R01775, EC 1.1.1.3). Catalysed by homoserine dehydrogenase: Ami103574_09720, Ami103574_12080.
4) L-Homoserine <=> O-Phospho-L-homoserine. Reaction R01771. No gene is listed for this step.
5) O-Phospho-L-homoserine <=> L-Threonine. O-Phospho-L-homoserine + H2O <=> L-Threonine + Orthophosphate (R01466, EC 4.2.3.1). Catalysed by threonine synthase: Ami103574_02355.

Reaction sequence 13 (genes listed for only part of it)
1) Ammonia <=> L-Glutamine. ATP + L-Glutamate + Ammonia <=> ADP + Orthophosphate + L-Glutamine (R00253, EC 6.3.1.2). Catalysed by glutamine synthetase: Ami103574_00350, Ami103574_11415.
2) L-Glutamine <=> Carbamoyl phosphate. 2 ATP + L-Glutamine + HCO3- + H2O <=> 2 ADP + Orthophosphate + L-Glutamate + Carbamoyl phosphate (R00575, EC 6.3.5.5). Catalysed by carbamoyl-phosphate synthase large subunit: carB (Ami103574_12900); carbamoyl-phosphate synthase small subunit: carA (Ami103574_12905).
3) Carbamoyl phosphate <=> L-Citrulline. Carbamoyl phosphate + L-Ornithine <=> Orthophosphate + L-Citrulline (R01398, EC 2.1.3.3). Catalysed by ornithine carbamoyltransferase: argF (Ami103574_09700).
4) L-Citrulline <=> N-(L-Arginino)succinate. ATP + L-Citrulline + L-Aspartate <=> AMP + Diphosphate + N-(L-Arginino)succinate (R01954, EC 6.3.4.5). Catalysed by argininosuccinate synthase: Ami103574_07035.
5) N-(L-Arginino)succinate <=> L-Arginine. N-(L-Arginino)succinate <=> Fumarate + L-Arginine (R01086, EC 4.3.2.1). Catalysed by argininosuccinate lyase: argH (Ami103574_15030).
6) L-Arginine <=> CO2 + Ammonia. Reaction R13308. No gene is listed for this step.

Reaction sequence 14 (genes listed for only part of it)
1) D-Glucose 1-phosphate <=> dTDP-glucose. dTTP + D-Glucose 1-phosphate <=> Diphosphate + dTDP-glucose (R02328, EC 2.7.7.24). Catalysed by glucose-1-phosphate thymidylyltransferase: rfbA (Ami103574_02055).
2) dTDP-glucose <=> dTDP-4-oxo-6-deoxy-D-glucose. dTDP-glucose <=> dTDP-4-oxo-6-deoxy-D-glucose + H2O (R06513, EC 4.2.1.46). Catalysed by dTDP-glucose 4,6-dehydratase: rfbB (Ami103574_02025).
3) dTDP-4-oxo-6-deoxy-D-glucose <=> dTDP-4-dehydro-beta-L-rhamnose. Reaction R06514. No gene is listed for this step.
4) dTDP-4-dehydro-beta-L-rhamnose <=> dTDP-L-rhamnose. Reaction R02777. No gene is listed for this step.

Further reactions
- Acetyl-CoA <=> Acetoacetyl-CoA. 2 Acetyl-CoA <=> CoA + Acetoacetyl-CoA (R00238, EC 2.3.1.9). Catalysed by acetyl-CoA C-acetyltransferase: Ami103574_00855, Ami103574_04925, Ami103574_14260, Ami103574_15495.
- (S)-3-Hydroxy-3-methylglutaryl-CoA <=> (R)-Mevalonate. (R)-Mevalonate + CoA + 2 NAD+ <=> (S)-3-Hydroxy-3-methylglutaryl-CoA + 2 NADH + 2 H+ (R02081, EC 1.1.1.88). Catalysed by hydroxymethylglutaryl-CoA reductase: Ami103574_13660.
- Glycolate + Oxygen <=> Glyoxylate + Hydrogen peroxide (R00475, EC 1.1.3.15). Catalysed by glycolate dehydrogenase FAD-linked subunit: Ami103574_06030.
- Hydrogen peroxide <=> Oxygen. 2 Hydrogen peroxide <=> Oxygen + 2 H2O (R00009, EC 1.11.1.6). Catalysed by catalase: Ami103574_09170.
- Hydroxypyruvate <=> D-Glycerate. D-Glycerate + NAD+ <=> Hydroxypyruvate + NADH + H+ (R01388, EC 1.1.1.29). Catalysed by glycerate dehydrogenase: Ami103574_03070.
- Glycine <=> Ammonia. Glycine + Tetrahydrofolate + NAD+ <=> 5,10-Methylenetetrahydrofolate + Ammonia + CO2 + NADH + H+ (R01221, EC 1.4.1.27). Catalysed by dihydrolipoyl dehydrogenase: lpdA (Ami103574_11100).
- 3,4-Dihydroxy-L-phenylalanine <=> 4,5-seco-Dopa. 3,4-Dihydroxy-L-phenylalanine + Oxygen <=> 4,5-seco-Dopa (R08836, EC 1.13.11.-). Catalysed by 4,5-DOPA dioxygenase extradiol: ygiD (Ami103574_08415).

Name of this pathway: Biosynthesis of secondary metabolites - Aminipila butyrica
KEGG pathway abut01110
Class: Pathway map
